sucrose degradation III in an organism or community that the file does not name
Subsystem of ViNE_precursor (diCenzo-GC/ViNE_Reconstruction), a genome-scale metabolic model of an organism or community that the file does not name. It holds 40 reactions and 154 genes.

- Leave_ATP + Leave_BETA-D-FRUCTOSE => Leave_PROTON + Leave_ADP + Leave_FRUCTOSE-6P in the C. fructokinase, encoded by Leave_MtrunA17Chr1R0193770 or Leave_MtrunA17Chr1g0183661 or Leave_MtrunA17Chr2g0329451 or Leave_MtrunA17Chr1g0183241 or Leave_MtrunA17Chr7g0246411 or Leave_MtrunA17Chr7g0246421 or Leave_MtrunA17Chr1g0171921 or Leave_MtrunA17Chr6g0474301 or Leave_MtrunA17Chr6g0474331 or Leave_MtrunA17Chr1g0188291 or Leave_MtrunA17Chr1g0177321 or Leave_MtrunA17Chr4g0033641 or Leave_MtrunA17Chr1g0204101.
- Leave_UDP-GLUCOSE + Leave_BETA-D-FRUCTOSE <=> Leave_PROTON + Leave_UDP + Leave_SUCROSE in the C. Sucrose synthase, no gene assigned.
- Leave_WATER + Leave_SUCROSE => Leave_BETA-D-FRUCTOSE + Leave_ALPHA-GLUCOSE in the H. RXN-1461, encoded by Leave_MtrunA17Chr8g0383361.
- Leave_ATP + Leave_ALPHA-GLUCOSE => Leave_PROTON + Leave_ADP + Leave_ALPHA-GLC-6-P in the H. RXN-1685, encoded by Leave_MtrunA17Chr8g0340741 or Leave_MtrunA17Chr8g0389821 or Leave_MtrunA17Chr5g0396421 or Leave_MtrunA17Chr1g0156571 or Leave_MtrunA17Chr6g0487061 or Leave_MtrunA17Chr6g0487071.
- Leave_ATP + Leave_BETA-D-FRUCTOSE => Leave_PROTON + Leave_ADP + Leave_FRUCTOSE-6P in the H. fructokinase, encoded by Leave_MtrunA17Chr1R0193770 or Leave_MtrunA17Chr1g0183661 or Leave_MtrunA17Chr2g0329451 or Leave_MtrunA17Chr1g0183241 or Leave_MtrunA17Chr7g0246411 or Leave_MtrunA17Chr7g0246421 or Leave_MtrunA17Chr1g0171921 or Leave_MtrunA17Chr6g0474301 or Leave_MtrunA17Chr6g0474331 or Leave_MtrunA17Chr1g0188291 or Leave_MtrunA17Chr1g0177321 or Leave_MtrunA17Chr4g0033641 or Leave_MtrunA17Chr1g0204101 or Leave_MtrunA17Chr5g0434971 or Leave_MtrunA17Chr5g0419371.
- Root_ATP + Root_BETA-D-FRUCTOSE => Root_PROTON + Root_ADP + Root_FRUCTOSE-6P in the C. fructokinase, encoded by Root_MtrunA17Chr1R0193770 or Root_MtrunA17Chr1g0183661 or Root_MtrunA17Chr2g0329451 or Root_MtrunA17Chr1g0183241 or Root_MtrunA17Chr7g0246411 or Root_MtrunA17Chr7g0246421 or Root_MtrunA17Chr1g0171921 or Root_MtrunA17Chr6g0474301 or Root_MtrunA17Chr6g0474331 or Root_MtrunA17Chr1g0188291 or Root_MtrunA17Chr1g0177321 or Root_MtrunA17Chr4g0033641 or Root_MtrunA17Chr1g0204101.
- Root_UDP-GLUCOSE + Root_BETA-D-FRUCTOSE <=> Root_PROTON + Root_SUCROSE + Root_UDP in the C. Sucrose synthase, no gene assigned.
- Root_WATER + Root_SUCROSE => Root_ALPHA-GLUCOSE + Root_BETA-D-FRUCTOSE in the H. RXN-1461, encoded by Root_MtrunA17Chr8g0383361.
- Root_ATP + Root_ALPHA-GLUCOSE => Root_PROTON + Root_ADP + Root_ALPHA-GLC-6-P in the H. RXN-1685, encoded by Root_MtrunA17Chr8g0340741 or Root_MtrunA17Chr8g0389821 or Root_MtrunA17Chr5g0396421 or Root_MtrunA17Chr1g0156571 or Root_MtrunA17Chr6g0487061 or Root_MtrunA17Chr6g0487071.
- Root_ATP + Root_BETA-D-FRUCTOSE => Root_PROTON + Root_ADP + Root_FRUCTOSE-6P in the H. fructokinase, encoded by Root_MtrunA17Chr1R0193770 or Root_MtrunA17Chr1g0183661 or Root_MtrunA17Chr2g0329451 or Root_MtrunA17Chr1g0183241 or Root_MtrunA17Chr7g0246411 or Root_MtrunA17Chr7g0246421 or Root_MtrunA17Chr1g0171921 or Root_MtrunA17Chr6g0474301 or Root_MtrunA17Chr6g0474331 or Root_MtrunA17Chr1g0188291 or Root_MtrunA17Chr1g0177321 or Root_MtrunA17Chr4g0033641 or Root_MtrunA17Chr1g0204101 or Root_MtrunA17Chr5g0434971 or Root_MtrunA17Chr5g0419371.
- NoduleI_ATP + NoduleI_BETA-D-FRUCTOSE => NoduleI_PROTON + NoduleI_ADP + NoduleI_FRUCTOSE-6P in the C. fructokinase, encoded by NoduleI_MtrunA17Chr1R0193770 or NoduleI_MtrunA17Chr1g0183661 or NoduleI_MtrunA17Chr2g0329451 or NoduleI_MtrunA17Chr1g0183241 or NoduleI_MtrunA17Chr7g0246411 or NoduleI_MtrunA17Chr7g0246421 or NoduleI_MtrunA17Chr1g0171921 or NoduleI_MtrunA17Chr6g0474301 or NoduleI_MtrunA17Chr6g0474331 or NoduleI_MtrunA17Chr1g0188291 or NoduleI_MtrunA17Chr1g0177321 or NoduleI_MtrunA17Chr4g0033641 or NoduleI_MtrunA17Chr1g0204101.
- NoduleI_UDP-GLUCOSE + NoduleI_BETA-D-FRUCTOSE <=> NoduleI_PROTON + NoduleI_SUCROSE + NoduleI_UDP in the C. Sucrose synthase, no gene assigned.
- NoduleI_WATER + NoduleI_SUCROSE => NoduleI_ALPHA-GLUCOSE + NoduleI_BETA-D-FRUCTOSE in the H. RXN-1461, encoded by NoduleI_MtrunA17Chr8g0383361.
- NoduleI_ATP + NoduleI_ALPHA-GLUCOSE => NoduleI_PROTON + NoduleI_ADP + NoduleI_ALPHA-GLC-6-P in the H. RXN-1685, encoded by NoduleI_MtrunA17Chr8g0340741 or NoduleI_MtrunA17Chr8g0389821 or NoduleI_MtrunA17Chr5g0396421 or NoduleI_MtrunA17Chr1g0156571 or NoduleI_MtrunA17Chr6g0487061 or NoduleI_MtrunA17Chr6g0487071.
- NoduleI_ATP + NoduleI_BETA-D-FRUCTOSE => NoduleI_PROTON + NoduleI_ADP + NoduleI_FRUCTOSE-6P in the H. fructokinase, encoded by NoduleI_MtrunA17Chr1R0193770 or NoduleI_MtrunA17Chr1g0183661 or NoduleI_MtrunA17Chr2g0329451 or NoduleI_MtrunA17Chr1g0183241 or NoduleI_MtrunA17Chr7g0246411 or NoduleI_MtrunA17Chr7g0246421 or NoduleI_MtrunA17Chr1g0171921 or NoduleI_MtrunA17Chr6g0474301 or NoduleI_MtrunA17Chr6g0474331 or NoduleI_MtrunA17Chr1g0188291 or NoduleI_MtrunA17Chr1g0177321 or NoduleI_MtrunA17Chr4g0033641 or NoduleI_MtrunA17Chr1g0204101 or NoduleI_MtrunA17Chr5g0434971 or NoduleI_MtrunA17Chr5g0419371.
- NoduleI_UDP-GLUCOSE + NoduleI_BETA-D-FRUCTOSE <=> NoduleI_PROTON + NoduleI_SUCROSE + NoduleI_UDP in the V. Sucrose synthase, no gene assigned.
- NoduleIId_ATP + NoduleIId_BETA-D-FRUCTOSE => NoduleIId_PROTON + NoduleIId_ADP + NoduleIId_FRUCTOSE-6P in the C. fructokinase, encoded by NoduleIId_MtrunA17Chr1R0193770 or NoduleIId_MtrunA17Chr1g0183661 or NoduleIId_MtrunA17Chr2g0329451 or NoduleIId_MtrunA17Chr1g0183241 or NoduleIId_MtrunA17Chr7g0246411 or NoduleIId_MtrunA17Chr7g0246421 or NoduleIId_MtrunA17Chr1g0171921 or NoduleIId_MtrunA17Chr6g0474301 or NoduleIId_MtrunA17Chr6g0474331 or NoduleIId_MtrunA17Chr1g0188291 or NoduleIId_MtrunA17Chr1g0177321 or NoduleIId_MtrunA17Chr4g0033641 or NoduleIId_MtrunA17Chr1g0204101.
- NoduleIId_UDP-GLUCOSE + NoduleIId_BETA-D-FRUCTOSE <=> NoduleIId_PROTON + NoduleIId_SUCROSE + NoduleIId_UDP in the C. Sucrose synthase, no gene assigned.
- NoduleIId_WATER + NoduleIId_SUCROSE => NoduleIId_ALPHA-GLUCOSE + NoduleIId_BETA-D-FRUCTOSE in the H. RXN-1461, encoded by NoduleIId_MtrunA17Chr8g0383361.
- NoduleIId_ATP + NoduleIId_ALPHA-GLUCOSE => NoduleIId_PROTON + NoduleIId_ADP + NoduleIId_ALPHA-GLC-6-P in the H. RXN-1685, encoded by NoduleIId_MtrunA17Chr8g0340741 or NoduleIId_MtrunA17Chr8g0389821 or NoduleIId_MtrunA17Chr5g0396421 or NoduleIId_MtrunA17Chr1g0156571 or NoduleIId_MtrunA17Chr6g0487061 or NoduleIId_MtrunA17Chr6g0487071.
- NoduleIId_ATP + NoduleIId_BETA-D-FRUCTOSE => NoduleIId_PROTON + NoduleIId_ADP + NoduleIId_FRUCTOSE-6P in the H. fructokinase, encoded by NoduleIId_MtrunA17Chr1R0193770 or NoduleIId_MtrunA17Chr1g0183661 or NoduleIId_MtrunA17Chr2g0329451 or NoduleIId_MtrunA17Chr1g0183241 or NoduleIId_MtrunA17Chr7g0246411 or NoduleIId_MtrunA17Chr7g0246421 or NoduleIId_MtrunA17Chr1g0171921 or NoduleIId_MtrunA17Chr6g0474301 or NoduleIId_MtrunA17Chr6g0474331 or NoduleIId_MtrunA17Chr1g0188291 or NoduleIId_MtrunA17Chr1g0177321 or NoduleIId_MtrunA17Chr4g0033641 or NoduleIId_MtrunA17Chr1g0204101 or NoduleIId_MtrunA17Chr5g0434971 or NoduleIId_MtrunA17Chr5g0419371.
- NoduleIId_UDP-GLUCOSE + NoduleIId_BETA-D-FRUCTOSE <=> NoduleIId_PROTON + NoduleIId_SUCROSE + NoduleIId_UDP in the V. Sucrose synthase, no gene assigned.
- NoduleIIp_ATP + NoduleIIp_BETA-D-FRUCTOSE => NoduleIIp_PROTON + NoduleIIp_ADP + NoduleIIp_FRUCTOSE-6P in the C. fructokinase, encoded by NoduleIIp_MtrunA17Chr1R0193770 or NoduleIIp_MtrunA17Chr1g0183661 or NoduleIIp_MtrunA17Chr2g0329451 or NoduleIIp_MtrunA17Chr1g0183241 or NoduleIIp_MtrunA17Chr7g0246411 or NoduleIIp_MtrunA17Chr7g0246421 or NoduleIIp_MtrunA17Chr1g0171921 or NoduleIIp_MtrunA17Chr6g0474301 or NoduleIIp_MtrunA17Chr6g0474331 or NoduleIIp_MtrunA17Chr1g0188291 or NoduleIIp_MtrunA17Chr1g0177321 or NoduleIIp_MtrunA17Chr4g0033641 or NoduleIIp_MtrunA17Chr1g0204101.
- NoduleIIp_UDP-GLUCOSE + NoduleIIp_BETA-D-FRUCTOSE <=> NoduleIIp_PROTON + NoduleIIp_SUCROSE + NoduleIIp_UDP in the C. Sucrose synthase, no gene assigned.
- NoduleIIp_WATER + NoduleIIp_SUCROSE => NoduleIIp_ALPHA-GLUCOSE + NoduleIIp_BETA-D-FRUCTOSE in the H. RXN-1461, encoded by NoduleIIp_MtrunA17Chr8g0383361.
- NoduleIIp_ATP + NoduleIIp_ALPHA-GLUCOSE => NoduleIIp_PROTON + NoduleIIp_ADP + NoduleIIp_ALPHA-GLC-6-P in the H. RXN-1685, encoded by NoduleIIp_MtrunA17Chr8g0340741 or NoduleIIp_MtrunA17Chr8g0389821 or NoduleIIp_MtrunA17Chr5g0396421 or NoduleIIp_MtrunA17Chr1g0156571 or NoduleIIp_MtrunA17Chr6g0487061 or NoduleIIp_MtrunA17Chr6g0487071.
- NoduleIIp_ATP + NoduleIIp_BETA-D-FRUCTOSE => NoduleIIp_PROTON + NoduleIIp_ADP + NoduleIIp_FRUCTOSE-6P in the H. fructokinase, encoded by NoduleIIp_MtrunA17Chr1R0193770 or NoduleIIp_MtrunA17Chr1g0183661 or NoduleIIp_MtrunA17Chr2g0329451 or NoduleIIp_MtrunA17Chr1g0183241 or NoduleIIp_MtrunA17Chr7g0246411 or NoduleIIp_MtrunA17Chr7g0246421 or NoduleIIp_MtrunA17Chr1g0171921 or NoduleIIp_MtrunA17Chr6g0474301 or NoduleIIp_MtrunA17Chr6g0474331 or NoduleIIp_MtrunA17Chr1g0188291 or NoduleIIp_MtrunA17Chr1g0177321 or NoduleIIp_MtrunA17Chr4g0033641 or NoduleIIp_MtrunA17Chr1g0204101 or NoduleIIp_MtrunA17Chr5g0434971 or NoduleIIp_MtrunA17Chr5g0419371.
- NoduleIIp_UDP-GLUCOSE + NoduleIIp_BETA-D-FRUCTOSE <=> NoduleIIp_PROTON + NoduleIIp_SUCROSE + NoduleIIp_UDP in the V. Sucrose synthase, no gene assigned.
- NoduleIZ_ATP + NoduleIZ_BETA-D-FRUCTOSE => NoduleIZ_PROTON + NoduleIZ_ADP + NoduleIZ_FRUCTOSE-6P in the C. fructokinase, encoded by NoduleIZ_MtrunA17Chr1R0193770 or NoduleIZ_MtrunA17Chr1g0183661 or NoduleIZ_MtrunA17Chr2g0329451 or NoduleIZ_MtrunA17Chr1g0183241 or NoduleIZ_MtrunA17Chr7g0246411 or NoduleIZ_MtrunA17Chr7g0246421 or NoduleIZ_MtrunA17Chr1g0171921 or NoduleIZ_MtrunA17Chr6g0474301 or NoduleIZ_MtrunA17Chr6g0474331 or NoduleIZ_MtrunA17Chr1g0188291 or NoduleIZ_MtrunA17Chr1g0177321 or NoduleIZ_MtrunA17Chr4g0033641 or NoduleIZ_MtrunA17Chr1g0204101.
- NoduleIZ_UDP-GLUCOSE + NoduleIZ_BETA-D-FRUCTOSE <=> NoduleIZ_PROTON + NoduleIZ_SUCROSE + NoduleIZ_UDP in the C. Sucrose synthase, no gene assigned.
- NoduleIZ_WATER + NoduleIZ_SUCROSE => NoduleIZ_ALPHA-GLUCOSE + NoduleIZ_BETA-D-FRUCTOSE in the H. RXN-1461, encoded by NoduleIZ_MtrunA17Chr8g0383361.
- NoduleIZ_ATP + NoduleIZ_ALPHA-GLUCOSE => NoduleIZ_PROTON + NoduleIZ_ADP + NoduleIZ_ALPHA-GLC-6-P in the H. RXN-1685, encoded by NoduleIZ_MtrunA17Chr8g0340741 or NoduleIZ_MtrunA17Chr8g0389821 or NoduleIZ_MtrunA17Chr5g0396421 or NoduleIZ_MtrunA17Chr1g0156571 or NoduleIZ_MtrunA17Chr6g0487061 or NoduleIZ_MtrunA17Chr6g0487071.
- NoduleIZ_ATP + NoduleIZ_BETA-D-FRUCTOSE => NoduleIZ_PROTON + NoduleIZ_ADP + NoduleIZ_FRUCTOSE-6P in the H. fructokinase, encoded by NoduleIZ_MtrunA17Chr1R0193770 or NoduleIZ_MtrunA17Chr1g0183661 or NoduleIZ_MtrunA17Chr2g0329451 or NoduleIZ_MtrunA17Chr1g0183241 or NoduleIZ_MtrunA17Chr7g0246411 or NoduleIZ_MtrunA17Chr7g0246421 or NoduleIZ_MtrunA17Chr1g0171921 or NoduleIZ_MtrunA17Chr6g0474301 or NoduleIZ_MtrunA17Chr6g0474331 or NoduleIZ_MtrunA17Chr1g0188291 or NoduleIZ_MtrunA17Chr1g0177321 or NoduleIZ_MtrunA17Chr4g0033641 or NoduleIZ_MtrunA17Chr1g0204101 or NoduleIZ_MtrunA17Chr5g0434971 or NoduleIZ_MtrunA17Chr5g0419371.
- NoduleIZ_UDP-GLUCOSE + NoduleIZ_BETA-D-FRUCTOSE <=> NoduleIZ_PROTON + NoduleIZ_SUCROSE + NoduleIZ_UDP in the V. Sucrose synthase, no gene assigned.
- NoduleIII_ATP + NoduleIII_BETA-D-FRUCTOSE => NoduleIII_PROTON + NoduleIII_ADP + NoduleIII_FRUCTOSE-6P in the C. fructokinase, encoded by NoduleIII_MtrunA17Chr1R0193770 or NoduleIII_MtrunA17Chr1g0183661 or NoduleIII_MtrunA17Chr2g0329451 or NoduleIII_MtrunA17Chr1g0183241 or NoduleIII_MtrunA17Chr7g0246411 or NoduleIII_MtrunA17Chr7g0246421 or NoduleIII_MtrunA17Chr1g0171921 or NoduleIII_MtrunA17Chr6g0474301 or NoduleIII_MtrunA17Chr6g0474331 or NoduleIII_MtrunA17Chr1g0188291 or NoduleIII_MtrunA17Chr1g0177321 or NoduleIII_MtrunA17Chr4g0033641 or NoduleIII_MtrunA17Chr1g0204101.
- NoduleIII_UDP-GLUCOSE + NoduleIII_BETA-D-FRUCTOSE <=> NoduleIII_PROTON + NoduleIII_SUCROSE + NoduleIII_UDP in the C. Sucrose synthase, no gene assigned.
- NoduleIII_WATER + NoduleIII_SUCROSE => NoduleIII_ALPHA-GLUCOSE + NoduleIII_BETA-D-FRUCTOSE in the H. RXN-1461, encoded by NoduleIII_MtrunA17Chr8g0383361.
- NoduleIII_ATP + NoduleIII_ALPHA-GLUCOSE => NoduleIII_PROTON + NoduleIII_ADP + NoduleIII_ALPHA-GLC-6-P in the H. RXN-1685, encoded by NoduleIII_MtrunA17Chr8g0340741 or NoduleIII_MtrunA17Chr8g0389821 or NoduleIII_MtrunA17Chr5g0396421 or NoduleIII_MtrunA17Chr1g0156571 or NoduleIII_MtrunA17Chr6g0487061 or NoduleIII_MtrunA17Chr6g0487071.
- NoduleIII_ATP + NoduleIII_BETA-D-FRUCTOSE => NoduleIII_PROTON + NoduleIII_ADP + NoduleIII_FRUCTOSE-6P in the H. fructokinase, encoded by NoduleIII_MtrunA17Chr1R0193770 or NoduleIII_MtrunA17Chr1g0183661 or NoduleIII_MtrunA17Chr2g0329451 or NoduleIII_MtrunA17Chr1g0183241 or NoduleIII_MtrunA17Chr7g0246411 or NoduleIII_MtrunA17Chr7g0246421 or NoduleIII_MtrunA17Chr1g0171921 or NoduleIII_MtrunA17Chr6g0474301 or NoduleIII_MtrunA17Chr6g0474331 or NoduleIII_MtrunA17Chr1g0188291 or NoduleIII_MtrunA17Chr1g0177321 or NoduleIII_MtrunA17Chr4g0033641 or NoduleIII_MtrunA17Chr1g0204101 or NoduleIII_MtrunA17Chr5g0434971 or NoduleIII_MtrunA17Chr5g0419371.
- NoduleIII_UDP-GLUCOSE + NoduleIII_BETA-D-FRUCTOSE <=> NoduleIII_PROTON + NoduleIII_SUCROSE + NoduleIII_UDP in the V. Sucrose synthase, no gene assigned.